One subsystem of BF_SR (itsamit/BovineGut), a genome-scale metabolic model of an organism or community that the file does not name: 3 reactions and 3 genes.
The model file names no subsystems; reactions are grouped by the subsystem or pathway that their identifiers have in BiGG, VMH, KEGG or MetaCyc, so a group may be only a fragment of its pathway.

1. ATP selenate adenylyltransferase, EC 2.7.7.4
   Selenate + ATP <-> Adenylylselenate + PPi + H+  (c0sr)
   Genes: fig|6666666.1104745.peg.174

2. selenophosphate L seryl tRNASec selenium transferase, EC 2.9.1.1
   Selenophosphate + L-Seryl-tRNA(Sec) + H+ <-> L-Selenocysteinyl-tRNA(Sec) + Phosphate  (c0sr)
   Genes: fig|6666666.1104745.peg.2122

3. ATP selenate adenylyltransferase, EC 2.7.7.4
   Selenate + ATP <-> Adenylylselenate + PPi + H+  (c0bf)
   Genes: fig|6666666.1032887.peg.1394

Subsystem: Selenocompound metabolism